NFructModel (HelgeMonsson/MasterThesis): Threonine and Lysine Metabolism
Organism: Escherichia coli str. K-12 substr. MG1655
20 reactions and 26 genes.
The model file names no subsystems; reactions are grouped by the subsystem or pathway that their identifiers have in BiGG, VMH, KEGG or MetaCyc, so a group may be only a fragment of its pathway.

1. Aspartate kinase, EC 2.7.2.4
   L-Aspartate + ATP <=> 4-Phospho-L-aspartate + ADP  (cytosol)
   Genes: thrA [b0002] or metL [b3940] or lysC [b4024]

2. Aspartate-semialdehyde dehydrogenase, EC 1.2.1.11
   L-Aspartate 4-semialdehyde + NADP+ + Phosphate <=> 4-Phospho-L-aspartate + H+ + NADPH  (cytosol)
   Genes: asd [b3433]

3. L-allo-threonine dehydrogenase, EC 1.1.1.381
   L-Allo-threonine + NADP+ <=> L-2-Amino-3-oxobutanoate + H+ + NADPH  (cytosol)
   Genes: ydfG [b1539]

4. L-2-amino-3-oxobutanoate decarboxylation (spontaneous), EC 1.1.1.381
   L-2-Amino-3-oxobutanoate + H+ => Aminoacetone + CO2  (cytosol)
   Genes: none (spontaneous)

5. Aminopropanol dehydrogenase reversible, EC 1.1.1.75, 2.3.1.37
   Aminoacetone + H+ + NADH <=> 1-Aminopropan-2-ol + NAD+  (cytosol)
   Genes: gldA [b3945]

6. Homoserine dehydrogenase (NADPH), EC 1.1.1.3
   L-Homoserine + NADP+ <=> L-Aspartate 4-semialdehyde + H+ + NADPH  (cytosol)
   Genes: metL [b3940] or thrA [b0002]

7. Dihydrodipicolinate synthase
   L-Aspartate 4-semialdehyde + Pyruvate => 2,3-Dihydrodipicolinate + 2 H2O + H+  (cytosol)
   Genes: dapA [b2478]

8. Dihydrodipicolinate reductase (NADPH), EC 1.3.1.26
   2,3-Dihydrodipicolinate + H+ + NADPH => NADP+ + 2,3,4,5-Tetrahydrodipicolinate  (cytosol)
   Genes: dapB [b0031]

9. Tetrahydrodipicolinate succinylase, EC 2.3.1.117
   H2O + Succinyl-CoA + 2,3,4,5-Tetrahydrodipicolinate => CoA + N-Succinyl-2-L-amino-6-oxoheptanedioate  (cytosol)
   Genes: dapD [b0166]

10. Succinyldiaminopimelate transaminase, EC 2.6.1.17
   2-Oxoglutarate + N-Succinyl-LL-2,6-diaminoheptanedioate <=> L-Glutamate + N-Succinyl-2-L-amino-6-oxoheptanedioate  (cytosol)
   Genes: argD [b3359] or puuE [b1302] or astC [b1748] or gabT [b2662] or serC [b0907]

11. Homoserine kinase, EC 2.7.1.39
   ATP + L-Homoserine => ADP + H+ + O-Phospho-L-homoserine  (cytosol)
   Genes: thrB [b0003]

12. Threonine synthase, EC 4.2.3.1
   H2O + O-Phospho-L-homoserine => Phosphate + L-Threonine  (cytosol)
   Genes: thrC [b0004]

13. Threonine aldolase, EC 4.1.2.48, 4.1.2.5
   L-Threonine => Acetaldehyde + Glycine  (cytosol)
   Genes: glyA [b2551] or ltaE [b0870]

14. Phospho-L-threonine phosphatase (periplasmic), EC 3.1.3
   H2O + L-Threonine O-3-phosphate => Phosphate + L-Threonine  (periplasm)
   Genes: aphA [b4055] or phoA [b0383]

15. Succinyl-diaminopimelate desuccinylase, EC 3.5.1.18
   H2O + N-Succinyl-LL-2,6-diaminoheptanedioate => LL-2,6-Diaminoheptanedioate + Succinate  (cytosol)
   Genes: dapE [b2472]

16. Diaminopimelate epimerase, EC 5.1.1.7
   LL-2,6-Diaminoheptanedioate <=> Meso-2,6-Diaminoheptanedioate  (cytosol)
   Genes: dapF [b3809]

17. Diaminopimelate decarboxylase, EC 4.1.1.20
   Meso-2,6-Diaminoheptanedioate + H+ => CO2 + L-Lysine  (cytosol)
   Genes: lysA [b2838]

18. Lysine 2,3-aminomutase, EC 5.4.3.2
   L-Lysine <=> (3S)-3,6-Diaminohexanoate  (cytosol)
   Genes: epmB [b4146]

19. Lysine decarboxylase, EC 4.1.1.18
   H+ + L-Lysine => 1,5-Diaminopentane + CO2  (cytosol)
   Genes: ldcC [b0186] or cadA [b4131]

20. L-allo-Threonine Aldolase
   L-Allo-threonine => Acetaldehyde + Glycine  (cytosol)
   Genes: glyA [b2551] or ltaE [b0870]

Genes: gldA, asd, thrA, metL, lysC, ydfG, lysA, dapF, dapB, dapA, thrB, epmB, ldcC, cadA, aphA, phoA, dapE, argD, puuE, astC, gabT, serC, dapD, glyA, ltaE, thrC